Pathway: Amino sugar and nucleotide sugar metabolism - Mycobacteroides abscessus ATCC 19977
KEGG pathway mab00520
Organism: Mycobacteroides abscessus ATCC 19977 (Prokaryotes > Bacteria > Actinomycetota > Mycobacteroides)
Genes are placed on KEGG's reference pathway by orthology. The organism may not use every step.
Class: Metabolism > Glycan biosynthesis and metabolism

[UDP-MurNAc biosynthesis, Fru-6P => UDP-MurNAc (module M00995, complete in this genome)]
1) D-Fructose 6-phosphate => D-Glucosamine 6-phosphate. L-Glutamine + D-Fructose 6-phosphate <=> L-Glutamate + D-Glucosamine 6-phosphate (R00768, EC 2.6.1.16). Catalysed by glutamine---fructose-6-phosphate transaminase (isomerizing): MAB_0363c, MAB_3743c.
2) D-Glucosamine 6-phosphate <=> alpha-D-Glucosamine 1-phosphate. alpha-D-Glucosamine 1-phosphate <=> D-Glucosamine 6-phosphate (R02060, EC 5.4.2.10). Catalysed by phosphoglucosamine mutase: MAB_3750c.
3) alpha-D-Glucosamine 1-phosphate => N-Acetyl-alpha-D-glucosamine 1-phosphate. Acetyl-CoA + alpha-D-Glucosamine 1-phosphate <=> CoA + N-Acetyl-alpha-D-glucosamine 1-phosphate (R05332, EC 2.3.1.157). Catalysed by bifunctional UDP-N-acetylglucosamine pyrophosphorylase / glucosamine-1-phosphate N-acetyltransferase: MAB_1148c.
4) N-Acetyl-alpha-D-glucosamine 1-phosphate => UDP-N-acetyl-alpha-D-glucosamine. UTP + N-Acetyl-alpha-D-glucosamine 1-phosphate <=> Diphosphate + UDP-N-acetyl-alpha-D-glucosamine (R00416, EC 2.7.7.23). Catalysed by bifunctional UDP-N-acetylglucosamine pyrophosphorylase / glucosamine-1-phosphate N-acetyltransferase: MAB_1148c.
5) UDP-N-acetyl-alpha-D-glucosamine => UDP-N-acetyl-3-(1-carboxyvinyl)-D-glucosamine. Phosphoenolpyruvate + UDP-N-acetyl-alpha-D-glucosamine <=> UDP-N-acetyl-3-(1-carboxyvinyl)-D-glucosamine + Orthophosphate (R00660, EC 2.5.1.7). Catalysed by UDP-N-acetylglucosamine 1-carboxyvinyltransferase: MAB_1457.
6) UDP-N-acetyl-3-(1-carboxyvinyl)-D-glucosamine => UDP-N-acetylmuramate. UDP-N-acetylmuramate + NAD+ <=> UDP-N-acetyl-3-(1-carboxyvinyl)-D-glucosamine + NADH + H+ (R03191, EC 1.3.1.98). Catalysed by UDP-N-acetylmuramate dehydrogenase: MAB_4066c. Alternatively: UDP-N-acetylmuramate + NADP+ <=> UDP-N-acetyl-3-(1-carboxyvinyl)-D-glucosamine + NADPH + H+ (R03192, EC 1.3.1.98). Catalysed by UDP-N-acetylmuramate dehydrogenase: MAB_4066c.

[UDP-Glc biosynthesis, Glc => UDP-Glc (module M00549, complete in this genome)]
1) alpha-D-Glucose => alpha-D-Glucose 6-phosphate. Polyphosphate + alpha-D-Glucose <=> Polyphosphate + alpha-D-Glucose 6-phosphate (R02189, EC 2.7.1.63). Catalysed by polyphosphate glucokinase: MAB_3008.
2) alpha-D-Glucose 6-phosphate <=> D-Glucose 1-phosphate. D-Glucose 1-phosphate <=> alpha-D-Glucose 6-phosphate (R00959, EC 5.4.2.2). Catalysed by phosphoglucomutase: MAB_3450c.
3) D-Glucose 1-phosphate <=> UDP-glucose. UTP + D-Glucose 1-phosphate <=> Diphosphate + UDP-glucose (R00289, EC 2.7.7.9). Catalysed by UTP--glucose-1-phosphate uridylyltransferase: MAB_1086.

[GDP-Man biosynthesis, Fru-6P => GDP-Man (module M01000, complete in this genome)]
1) D-Fructose 6-phosphate <=> D-Mannose 6-phosphate. D-Mannose 6-phosphate <=> D-Fructose 6-phosphate (R00772, EC 5.3.1.8). Catalysed by mannose-6-phosphate isomerase: MAB_3601c.
2) D-Mannose 6-phosphate <=> D-Mannose 1-phosphate (R01818, EC 5.4.2.8). Catalysed by phosphomannomutase: MAB_3603c, MAB_3661.
3) D-Mannose 1-phosphate <=> GDP-mannose. GTP + D-Mannose 1-phosphate <=> Diphosphate + GDP-mannose (R00885, EC 2.7.7.13). Catalysed by mannose-1-phosphate guanylyltransferase: MAB_3611c.

[UDP-Gal biosynthesis, Gal => UDP-Gal (module M00554, complete in this genome)]
1) alpha-D-Galactose => alpha-D-Galactose 1-phosphate. ATP + alpha-D-Galactose <=> ADP + alpha-D-Galactose 1-phosphate (R01092, EC 2.7.1.6). Catalysed by galactokinase: MAB_4638.
2) alpha-D-Galactose 1-phosphate <=> UDP-alpha-D-galactose. UDP-glucose + alpha-D-Galactose 1-phosphate <=> D-Glucose 1-phosphate + UDP-alpha-D-galactose (R00955, EC 2.7.7.12). Catalysed by UDPglucose--hexose-1-phosphate uridylyltransferase: MAB_4637.

[UDP-Galf biosynthesis, UDP-Glc => UDP-Galf (module M01004, complete in this genome)]
1) UDP-glucose <=> UDP-alpha-D-galactose (R00291, EC 5.1.3.2). Catalysed by UDP-glucose 4-epimerase: MAB_0503, MAB_4003c.
2) UDP-alpha-D-galactose <=> UDP-alpha-D-galactofuranose (R00505, EC 5.4.99.9). Catalysed by UDP-galactopyranose mutase: MAB_0170.

[Further reactions]
  UDP-glucose => UDP-glucuronate. UDP-glucose + H2O + 2 NAD+ <=> UDP-glucuronate + 2 NADH + 2 H+ (R00286, EC 1.1.1.22). Catalysed by UDPglucose 6-dehydrogenase: MAB_4295c.
  N-Acetyl-D-glucosamine 6-phosphate => D-Glucosamine 6-phosphate. N-Acetyl-D-glucosamine 6-phosphate + H2O <=> D-Glucosamine 6-phosphate + Acetate (R02059, EC 3.5.1.25). Catalysed by N-acetylglucosamine-6-phosphate deacetylase: MAB_0362c.
  Chitobiose => N-Acetyl-D-glucosamine. Chitobiose + H2O <=> 2 N-Acetyl-D-glucosamine (R00022, EC 3.2.1.52). Catalysed by beta-N-acetylhexosaminidase: MAB_4458c.
  alpha-D-Glucose 6-phosphate <=> beta-D-Fructose 6-phosphate (R02740, EC 5.3.1.9). Catalysed by glucose-6-phosphate isomerase: MAB_1051c.
  alpha-D-Glucose 6-phosphate <=> D-Fructose 6-phosphate (R13199, EC 5.3.1.9). Catalysed by glucose-6-phosphate isomerase: MAB_1051c.
  D-Glucose 1-phosphate <=> ADP-glucose. ATP + D-Glucose 1-phosphate <=> Diphosphate + ADP-glucose (R00948, EC 2.7.7.27). Catalysed by glucose-1-phosphate adenylyltransferase: MAB_1352.
  D-Glucose 1-phosphate => dTDP-glucose. dTTP + D-Glucose 1-phosphate <=> Diphosphate + dTDP-glucose (R02328, EC 2.7.7.24). Catalysed by glucose-1-phosphate thymidylyltransferase: MAB_4113.
  UDP-L-arabinose <=> UDP-L-arabinofuranose (R09009, EC 5.4.99.9). Catalysed by UDP-galactopyranose mutase: MAB_0170.
  D-Fructose => D-Fructose 6-phosphate. ATP + D-Fructose <=> ADP + D-Fructose 6-phosphate (R00760, EC 2.7.1.4). Catalysed by fructokinase: MAB_0359.

[Compounds on the reference map, across all species]
UDP-glucose; D-Glucose; UDP-N-acetyl-alpha-D-glucosamine; UDP-alpha-D-galactose; D-Fructose 6-phosphate; D-Fructose; GDP-mannose; D-Glucose 1-phosphate; N-Acetyl-D-glucosamine; D-Mannose; UDP-glucuronate; D-Xylose; UDP-D-xylose; D-Glucuronate; UDP-N-acetyl-D-galactosamine; D-Arabinose; L-Arabinose; alpha-D-Glucose; D-Mannose 6-phosphate; GDP-L-fucose; D-Glucosamine; D-Galacturonate; D-Glucosamine 6-phosphate; N-Acetyl-D-glucosamine 6-phosphate; GDP-glucose; alpha-D-Galactose 1-phosphate; Chitin; ADP-glucose; CDP-glucose; UDP-D-galacturonate; D-Mannose 1-phosphate; N-Acetyl-D-mannosamine; alpha-D-Glucose 6-phosphate; Pectin; Chitosan; dTDP-glucose; UDP-L-arabinose; GDP-D-mannuronate; alpha-D-Galactose; L-Fucose; UDP-N-acetylmuramate; N-Acetyl-D-galactosamine; UDP-N-acetyl-D-mannosamine; UDP-apiose; Chitobiose; D-Galactosamine; GDP-L-galactose; 1,4-beta-D-Xylan; Arabinan; N-Acetylmuramate; L-Fucose 1-phosphate; UDP-alpha-D-galactofuranose; alpha-D-Xylose 1-phosphate; beta-L-Arabinose 1-phosphate; 1-Phospho-alpha-D-galacturonate; N-Acetyl-D-mannosamine 6-phosphate; N-Acetyl-alpha-D-glucosamine 1-phosphate; UDP-N-acetyl-3-(1-carboxyvinyl)-D-glucosamine; D-Glucuronate 1-phosphate; D-Glucosaminide; alpha-D-Glucosamine 1-phosphate; N-Acetyl-D-galactosamine 6-phosphate; D-Galactosamine 6-phosphate; UDP-6-sulfoquinovose; GDP-L-gulose; alpha-D-Arabinopyranose 1-phosphate; N-Acetylmuramic acid 6-phosphate; GDP-D-arabinopyranose; N-Acetyl-alpha-D-galactosamine 1-phosphate; UDP-L-arabinofuranose; 1,6-Anhydro-N-acetyl-beta-muramate; N-Acetylmuramic acid alpha-1-phosphate; alpha-D-Galactosamine 1-phosphate

[Modules complete in this genome]
  UDP-Glc biosynthesis, Glc => UDP-Glc (M00549)
  UDP-Gal biosynthesis, Gal => UDP-Gal (M00554)
  UDP-GlcNAc biosynthesis, prokaryotes, Fru-6P => UDP-GlcNAc (M00909)
  UDP-MurNAc biosynthesis, Fru-6P => UDP-MurNAc (M00995)
  UDP-Galf biosynthesis, UDP-Glc => UDP-Galf (M01004)
  GDP-Man biosynthesis, Fru-6P => GDP-Man (M01000)

[Related pathways]
  Glycolysis / Gluconeogenesis; Pentose and glucuronate interconversions; Fructose and mannose metabolism; Galactose metabolism; Ascorbate and aldarate metabolism; Starch and sucrose metabolism; Streptomycin biosynthesis; Polyketide sugar unit biosynthesis; Acarbose and validamycin biosynthesis; Biosynthesis of various nucleotide sugars; Peptidoglycan biosynthesis
